Transport, extracellular in Sarcina nov ERR2221229
Subsystem of AGORA2 Sarcina nov ERR2221229, a genome-scale metabolic model of Sarcina nov ERR2221229, version 2.01. It holds 123 reactions and 109 genes.

reaction | equation | compartment | EC | gene rule | PMID
26DAPt2r: meso-2,6-Diaminoheptanedioate transport via proton symport, reversible | meso-2,6-Diaminoheptanedioate [extracellular space] + H+ [extracellular space] <=> meso-2,6-Diaminoheptanedioate [cytosol] + H+ [cytosol] | several | - | - | -
ACALDt: Acetaldehyde Reversible Transport | Acetaldehyde [extracellular space] <=> Acetaldehyde [cytosol] | several | - | - | -
ACGApts: N-Acetyl-D-glucosamine transport via PEP:Pyr PTS | N-acetyl-D-glucosamine [extracellular space] + Phosphoenolpyruvate [cytosol] => N-acetyl-D-glucosamine 6-phosphate(2-) [cytosol] + Pyruvate [cytosol] | several | 2.7.1.69 | (ERR2221229.contigs.RAST.CDS.1683 or ERR2221229.contigs.RAST.CDS.3) and unknown gene and (ERR2221229.contigs.RAST.CDS.1683 or ERR2221229.contigs.RAST.CDS.3) and ERR2221229.contigs.RAST.CDS.1373 | -
ACtr: acetate transporter | Acetate [extracellular space] <=> Acetate [cytosol] | several | - | - | -
ADOCBLabc: Adenosylcobalamin transport via ABC system | Adenosylcobalamin [extracellular space] + ATP [cytosol] + H2O [cytosol] => Adenosylcobalamin [cytosol] + ADP [cytosol] + H+ [cytosol] + phosphate [cytosol] | several | - | (ERR2221229.contigs.RAST.CDS.2139 or ERR2221229.contigs.RAST.CDS.2004) and (ERR2221229.contigs.RAST.CDS.1576 or ERR2221229.contigs.RAST.CDS.2137 or ERR2221229.contigs.RAST.CDS.2006) and (ERR2221229.contigs.RAST.CDS.2005 or ERR2221229.contigs.RAST.CDS.2138) | -
ALAASPabc: L-alanyl-L-aspartate transport via ABC system | L-alanyl-L-aspartate [extracellular space] + ATP [cytosol] + H2O [cytosol] => ADP [cytosol] + L-alanyl-L-aspartate [cytosol] + H+ [cytosol] + phosphate [cytosol] | several | - | ERR2221229.contigs.RAST.CDS.1283 or ERR2221229.contigs.RAST.CDS.1285 or ERR2221229.contigs.RAST.CDS.1284 or (ERR2221229.contigs.RAST.CDS.25 or ERR2221229.contigs.RAST.CDS.1287) | -
ALAGLNabc: L-alanyl-L-glutamine transport via ABC system | L-alanyl-L-glutamine [extracellular space] + ATP [cytosol] + H2O [cytosol] => ADP [cytosol] + L-alanyl-L-glutamine [cytosol] + H+ [cytosol] + phosphate [cytosol] | several | - | ERR2221229.contigs.RAST.CDS.1283 or ERR2221229.contigs.RAST.CDS.1285 or ERR2221229.contigs.RAST.CDS.1284 or (ERR2221229.contigs.RAST.CDS.1287 or ERR2221229.contigs.RAST.CDS.25) | -
ALAGLUabc: L-alanyl-L-glutamate transport via ABC system | L-alanyl-L-glutamate [extracellular space] + ATP [cytosol] + H2O [cytosol] => ADP [cytosol] + L-alanyl-L-glutamate [cytosol] + H+ [cytosol] + phosphate [cytosol] | several | - | ERR2221229.contigs.RAST.CDS.1283 or ERR2221229.contigs.RAST.CDS.1285 or ERR2221229.contigs.RAST.CDS.1284 or (ERR2221229.contigs.RAST.CDS.25 or ERR2221229.contigs.RAST.CDS.1287) | -
ALAGLYabc: L-alanylglycine transport via ABC system | L-alanylglycine [extracellular space] + ATP [cytosol] + H2O [cytosol] => ADP [cytosol] + L-alanylglycine [cytosol] + H+ [cytosol] + phosphate [cytosol] | several | - | ERR2221229.contigs.RAST.CDS.1283 or ERR2221229.contigs.RAST.CDS.1285 or ERR2221229.contigs.RAST.CDS.1284 or (ERR2221229.contigs.RAST.CDS.25 or ERR2221229.contigs.RAST.CDS.1287) | -
ALAHISabc: L-alanyl-L-histidine transport via ABC system | L-alanyl-L-histidine [extracellular space] + ATP [cytosol] + H2O [cytosol] => ADP [cytosol] + L-alanyl-L-histidine [cytosol] + H+ [cytosol] + phosphate [cytosol] | several | - | ERR2221229.contigs.RAST.CDS.1283 or ERR2221229.contigs.RAST.CDS.1285 or ERR2221229.contigs.RAST.CDS.1284 or (ERR2221229.contigs.RAST.CDS.1287 or ERR2221229.contigs.RAST.CDS.25) | -
ALALEUabc: L-alanyl-L-leucine transport via ABC system | L-alanyl-L-leucine [extracellular space] + ATP [cytosol] + H2O [cytosol] => ADP [cytosol] + L-alanyl-L-leucine [cytosol] + H+ [cytosol] + phosphate [cytosol] | several | - | ERR2221229.contigs.RAST.CDS.1283 or ERR2221229.contigs.RAST.CDS.1285 or ERR2221229.contigs.RAST.CDS.1284 or (ERR2221229.contigs.RAST.CDS.1287 or ERR2221229.contigs.RAST.CDS.25) | -
ALATHRabc: L-alanyl-L-threonine transport via ABC system | L-alanyl-L-threonine [extracellular space] + ATP [cytosol] + H2O [cytosol] => ADP [cytosol] + L-alanyl-L-threonine [cytosol] + H+ [cytosol] + phosphate [cytosol] | several | - | ERR2221229.contigs.RAST.CDS.1283 or ERR2221229.contigs.RAST.CDS.1285 or ERR2221229.contigs.RAST.CDS.1284 or (ERR2221229.contigs.RAST.CDS.25 or ERR2221229.contigs.RAST.CDS.1287) | -
ALAt2r: L-Alanine Reversible Transport via Proton Symport | L-alanine [extracellular space] + H+ [extracellular space] <=> L-alanine [cytosol] + H+ [cytosol] | several | - | ERR2221229.contigs.RAST.CDS.2530 | -
ARBTpts: arbutin transport via PEP:Pyr PTS | Arbutin [extracellular space] + Phosphoenolpyruvate [cytosol] => Arbutin 6-phosphate [cytosol] + Pyruvate [cytosol] | several | - | unknown genes and ERR2221229.contigs.RAST.CDS.1373 | -
ARBabc: L-arabinose transport via ABC system | L-arabinose [extracellular space] + ATP [cytosol] + H2O [cytosol] => ADP [cytosol] + L-arabinose [cytosol] + H+ [cytosol] + phosphate [cytosol] | several | 3.6.3.17 | (ERR2221229.contigs.RAST.CDS.1640 and (ERR2221229.contigs.RAST.CDS.2411 or ERR2221229.contigs.RAST.CDS.1639) and (ERR2221229.contigs.RAST.CDS.2415 or ERR2221229.contigs.RAST.CDS.1638 or ERR2221229.contigs.RAST.CDS.1690 or ERR2221229.contigs.RAST.CDS.1992 or ERR2221229.contigs.RAST.CDS.2178 or ERR2221229.contigs.RAST.CDS.1989)) or (ERR2221229.contigs.RAST.CDS.1361 or ERR2221229.contigs.RAST.CDS.1641) | -
ARGt2: L arginine transport in via proton symport | L-arginine [extracellular space] + H+ [extracellular space] => L-arginine [cytosol] + H+ [cytosol] | several | - | - | -
r1667: Y+Lat2 Utilized Transport | L-arginine [extracellular space] + Ornithine [cytosol] <=> L-arginine [cytosol] + Ornithine [extracellular space] | several | - | ERR2221229.contigs.RAST.CDS.1898 or ERR2221229.contigs.RAST.CDS.605 or ERR2221229.contigs.RAST.CDS.931 | -
ASPt2r: L-aspartate reversible transport via proton symport | L-aspartate [extracellular space] + H+ [extracellular space] <=> L-aspartate [cytosol] + H+ [cytosol] | several | - | ERR2221229.contigs.RAST.CDS.1098 | -
BHBtp: Transport of (R)-3-hydroxybutanoate [extraorganism-cytosol](passive) | (R)-3-hydroxybutyrate [extracellular space] <=> (R)-3-hydroxybutyrate [cytosol] | several | - | ERR2221229.contigs.RAST.CDS.1599 | -
BTNabc: Biotin transport via ABC system | ATP [cytosol] + Biotin [extracellular space] + H2O [cytosol] => ADP [cytosol] + Biotin [cytosol] + H+ [cytosol] + phosphate [cytosol] | several | - | ERR2221229.contigs.RAST.CDS.2946 | -
CADVt: Lysine/Cadaverine antiporter | 1,5-Diaminopentane [cytosol] + H+ [extracellular space] + L-lysine [extracellular space] <=> 1,5-Diaminopentane [extracellular space] + H+ [cytosol] + L-lysine [cytosol] | several | - | ERR2221229.contigs.RAST.CDS.52 | -
LYSt2r: L-lysine reversible transport via proton symport | H+ [extracellular space] + L-lysine [extracellular space] <=> H+ [cytosol] + L-lysine [cytosol] | several | - | ERR2221229.contigs.RAST.CDS.2083 | -
CAt4i: Calcium transport via proton antiport, irreversible | calcium(2+) [extracellular space] + H+ [cytosol] => calcium(2+) [cytosol] + H+ [extracellular space] | several | - | ERR2221229.contigs.RAST.CDS.2925 or ERR2221229.contigs.RAST.CDS.236 | -
CBL1abc: Cob(1)alamin transport via ABC system | ATP [cytosol] + Cob(I)alamin [extracellular space] + H2O [cytosol] => ADP [cytosol] + Cob(I)alamin [cytosol] + H+ [cytosol] + phosphate [cytosol] | several | 3.6.3.33 | unknown gene and (ERR2221229.contigs.RAST.CDS.2005 or ERR2221229.contigs.RAST.CDS.2138) and (ERR2221229.contigs.RAST.CDS.2137 or ERR2221229.contigs.RAST.CDS.2006 or ERR2221229.contigs.RAST.CDS.1576) and (ERR2221229.contigs.RAST.CDS.2004 or ERR2221229.contigs.RAST.CDS.2139) | -
CBL2abc: Cob(II)alamin transport via ABC system | ATP [cytosol] + Cob(II)alamin [extracellular space] + H2O [cytosol] => ADP [cytosol] + Cob(II)alamin [cytosol] + H+ [cytosol] + phosphate [cytosol] | several | - | (ERR2221229.contigs.RAST.CDS.2005 or ERR2221229.contigs.RAST.CDS.2138) and (ERR2221229.contigs.RAST.CDS.1576 or ERR2221229.contigs.RAST.CDS.2137 or ERR2221229.contigs.RAST.CDS.2006) and (ERR2221229.contigs.RAST.CDS.2139 or ERR2221229.contigs.RAST.CDS.2004) | -
CELBpts: cellobiose transport via PEPPyr PTS | cellobiose [extracellular space] + Phosphoenolpyruvate [cytosol] => 6-Phospho-beta-D-glucosyl-(1,4)-D-glucose [cytosol] + Pyruvate [cytosol] | several | - | (ERR2221229.contigs.RAST.CDS.1071 and unknown gene) or ERR2221229.contigs.RAST.CDS.2265 | -
CGLYabc: L-cysteinylglycine transport via ABC system | ATP [cytosol] + L-cysteinylglycine [extracellular space] + H2O [cytosol] => ADP [cytosol] + L-cysteinylglycine [cytosol] + H+ [cytosol] + phosphate [cytosol] | several | - | ERR2221229.contigs.RAST.CDS.1283 or ERR2221229.contigs.RAST.CDS.1285 or ERR2221229.contigs.RAST.CDS.1284 or (ERR2221229.contigs.RAST.CDS.1287 or ERR2221229.contigs.RAST.CDS.25) | -
CHLabc: choline transport via ABC system | ATP [cytosol] + Choline [extracellular space] + H2O [cytosol] => ADP [cytosol] + Choline [cytosol] + H+ [cytosol] + phosphate [cytosol] | several | - | unknown genes and ERR2221229.contigs.RAST.CDS.766 | -
CHOLabc: Choline ABC transport | ATP [cytosol] + Choline sulfate [extracellular space] + H2O [cytosol] => ADP [cytosol] + Choline sulfate [cytosol] + H+ [cytosol] + phosphate [cytosol] | several | - | unknown gene and ERR2221229.contigs.RAST.CDS.766 and unknown genes | -
CO2t: CO2 Transporter via Diffusion | CO2 [extracellular space] <=> CO2 [cytosol] | several | - | - | -
COBALTt5: cobalt transport in/out via permease (no H+) | Co2+ [cytosol] <=> Co2+ [extracellular space] | several | - | ERR2221229.contigs.RAST.CDS.127 or ERR2221229.contigs.RAST.CDS.1918 | -
CRNabc: L-carnitine transport via ABC system | ATP [cytosol] + L-Carnitine [extracellular space] + H2O [cytosol] => ADP [cytosol] + L-Carnitine [cytosol] + H+ [cytosol] + phosphate [cytosol] | several | - | unknown gene and ERR2221229.contigs.RAST.CDS.766 and unknown genes | -
DALAt2r: D-Alanine Transport via Proton Symport | D-alanine [extracellular space] + H+ [extracellular space] <=> D-alanine [cytosol] + H+ [cytosol] | several | - | ERR2221229.contigs.RAST.CDS.2530 | -
DRIBabc: Deoxyribose transport via ABC system | ATP [cytosol] + 2-deoxy-D-ribose [extracellular space] + H2O [cytosol] => ADP [cytosol] + 2-deoxy-D-ribose [cytosol] + H+ [cytosol] + phosphate [cytosol] | several | - | ERR2221229.contigs.RAST.CDS.2862 and ERR2221229.contigs.RAST.CDS.2860 and ERR2221229.contigs.RAST.CDS.2861 and ERR2221229.contigs.RAST.CDS.2859 | -
D_LACt2: D-Lactate Transport via Proton Symport | H+ [extracellular space] + D-lactate [extracellular space] <=> H+ [cytosol] + D-lactate [cytosol] | several | - | - | -
ETHAt2: Ethanolamine transport in via proton symport | Ethanolamine [extracellular space] + H+ [extracellular space] => Ethanolamine [cytosol] + H+ [cytosol] | several | - | ERR2221229.contigs.RAST.CDS.1467 | -
ETOHt2r: ethanol reversible transport via proton symport | Ethanol [extracellular space] + H+ [extracellular space] <=> Ethanol [cytosol] + H+ [cytosol] | several | - | - | -
FE2abc: iron (II) transport via ABC system | ATP [cytosol] + Fe2+ [extracellular space] + H2O [cytosol] => ADP [cytosol] + Fe2+ [cytosol] + H+ [cytosol] + phosphate [cytosol] | several | - | ERR2221229.contigs.RAST.CDS.1737 or ERR2221229.contigs.RAST.CDS.1608 or ERR2221229.contigs.RAST.CDS.2830 | -
FE3abc: iron (III) transport via ABC system | ATP [cytosol] + Fe3+ [extracellular space] + H2O [cytosol] => ADP [cytosol] + Fe3+ [cytosol] + H+ [cytosol] + phosphate [cytosol] | several | 3.6.3.30 | - | -
FECRMabc: Ferrichrome transport via ABC module | ATP [cytosol] + Ferrichrome [extracellular space] + H2O [cytosol] => ADP [cytosol] + Ferrichrome [cytosol] + H+ [cytosol] + phosphate [cytosol] | several | - | unknown genes and ERR2221229.contigs.RAST.CDS.1559 | -
FEDCabc: iron (III) dicitrate transport via ABC system | ATP [cytosol] + 2 Citrate [extracellular space] + Fe3+ [extracellular space] + H2O [cytosol] => ADP [cytosol] + 2 Citrate [cytosol] + Fe3+ [cytosol] + H+ [cytosol] + phosphate [cytosol] | several | - | ERR2221229.contigs.RAST.CDS.1578 or ERR2221229.contigs.RAST.CDS.1577 | -
FORt2r: formate transport in via proton symport | Formate [extracellular space] + H+ [extracellular space] <=> Formate [cytosol] + H+ [cytosol] | several | - | ERR2221229.contigs.RAST.CDS.672 | -
FRUpts: D-fructose transport via PEP:Pyr PTS | D-Fructose [extracellular space] + Phosphoenolpyruvate [cytosol] => D-Fructose 1-phosphate [cytosol] + Pyruvate [cytosol] | several | - | ERR2221229.contigs.RAST.CDS.794 and unknown gene and ERR2221229.contigs.RAST.CDS.794 and ERR2221229.contigs.RAST.CDS.1373 and ERR2221229.contigs.RAST.CDS.794 | -
GALTpts: Galactitol transport via PEP:Pyr PTS | galactitol [extracellular space] + Phosphoenolpyruvate [cytosol] => Galactitol 1-phosphate [cytosol] + Pyruvate [cytosol] | several | - | unknown gene and ERR2221229.contigs.RAST.CDS.1373 and unknown genes | -
GALabc: D-galactose transport via ABC system | ATP [cytosol] + D-Galactose [extracellular space] + H2O [cytosol] => ADP [cytosol] + D-Galactose [cytosol] + H+ [cytosol] + phosphate [cytosol] | several | 3.6.3.17 | ERR2221229.contigs.RAST.CDS.266 and ERR2221229.contigs.RAST.CDS.265 and ERR2221229.contigs.RAST.CDS.267 | -
GAMpts: D-glucosamine transport via PEP:Pyr PTS | D-Glucosamine [extracellular space] + Phosphoenolpyruvate [cytosol] => D-Glucosamine 6-phosphate [cytosol] + Pyruvate [cytosol] | several | - | unknown gene and ERR2221229.contigs.RAST.CDS.1373 | -
GCALDt: Glycoaldehydye reversible transport | glycolaldehyde [extracellular space] <=> glycolaldehyde [cytosol] | several | - | - | -
GLCabc: D-glucose transport via ABC system | ATP [cytosol] + D-glucose [extracellular space] + H2O [cytosol] => ADP [cytosol] + D-glucose [cytosol] + H+ [cytosol] + phosphate [cytosol] | several | 3.6.3.17 | ((ERR2221229.contigs.RAST.CDS.1639 or ERR2221229.contigs.RAST.CDS.2411) and (ERR2221229.contigs.RAST.CDS.2415 or ERR2221229.contigs.RAST.CDS.1638 or ERR2221229.contigs.RAST.CDS.1690 or ERR2221229.contigs.RAST.CDS.1992 or ERR2221229.contigs.RAST.CDS.2178 or ERR2221229.contigs.RAST.CDS.1989) and ERR2221229.contigs.RAST.CDS.1640) or (ERR2221229.contigs.RAST.CDS.1361 or ERR2221229.contigs.RAST.CDS.1641) | -
GLCpts: D-glucose transport via PEP:Pyr PTS | D-glucose [extracellular space] + Phosphoenolpyruvate [cytosol] => D-Glucose 6-phosphate [cytosol] + Pyruvate [cytosol] | several | - | (ERR2221229.contigs.RAST.CDS.2337 and ERR2221229.contigs.RAST.CDS.2337 and (ERR2221229.contigs.RAST.CDS.4 or ERR2221229.contigs.RAST.CDS.2337)) or (ERR2221229.contigs.RAST.CDS.2337 and ERR2221229.contigs.RAST.CDS.2337 and unknown gene and ERR2221229.contigs.RAST.CDS.1373 and (ERR2221229.contigs.RAST.CDS.4 or ERR2221229.contigs.RAST.CDS.2337)) or (ERR2221229.contigs.RAST.CDS.209 and ERR2221229.contigs.RAST.CDS.209) | -
GLUABUTt7: 4-aminobutyrate/glutamate antiport | 4-Aminobutanoate [cytosol] + L-glutamate [extracellular space] <=> 4-Aminobutanoate [extracellular space] + L-glutamate [cytosol] | several | - | ERR2221229.contigs.RAST.CDS.2433 or ERR2221229.contigs.RAST.CDS.2238 | -
GLUt2r: L-glutamate transport via proton symport, reversible | L-glutamate [extracellular space] + H+ [extracellular space] <=> L-glutamate [cytosol] + H+ [cytosol] | several | - | ERR2221229.contigs.RAST.CDS.1098 | -
GLYASNabc: Glycyl-L-asparagine transport via ABC system | ATP [cytosol] + Glycyl-L-asparagine [extracellular space] + H2O [cytosol] => ADP [cytosol] + Glycyl-L-asparagine [cytosol] + H+ [cytosol] + phosphate [cytosol] | several | - | ERR2221229.contigs.RAST.CDS.1283 or ERR2221229.contigs.RAST.CDS.1285 or ERR2221229.contigs.RAST.CDS.1284 or (ERR2221229.contigs.RAST.CDS.25 or ERR2221229.contigs.RAST.CDS.1287) | -
GLYASPabc: Glycyl-L-aspartate transport via ABC system | ATP [cytosol] + Glycyl-L-aspartate [extracellular space] + H2O [cytosol] => ADP [cytosol] + Glycyl-L-aspartate [cytosol] + H+ [cytosol] + phosphate [cytosol] | several | - | ERR2221229.contigs.RAST.CDS.1283 or ERR2221229.contigs.RAST.CDS.1285 or ERR2221229.contigs.RAST.CDS.1284 or (ERR2221229.contigs.RAST.CDS.1287 or ERR2221229.contigs.RAST.CDS.25) | -
GLYBabc: Glycine betaine transport via ABC system | ATP [cytosol] + glycine betaine [extracellular space] + H2O [cytosol] => ADP [cytosol] + glycine betaine [cytosol] + H+ [cytosol] + phosphate [cytosol] | several | - | ERR2221229.contigs.RAST.CDS.767 | -
GLYCYSabc: Gly-Cys ABC transporter | ATP [cytosol] + Gly-Cys [extracellular space] + H2O [cytosol] => ADP [cytosol] + Gly-Cys [cytosol] + H+ [cytosol] + phosphate [cytosol] | several | - | ERR2221229.contigs.RAST.CDS.1283 or ERR2221229.contigs.RAST.CDS.1285 or ERR2221229.contigs.RAST.CDS.1284 or (ERR2221229.contigs.RAST.CDS.1287 or ERR2221229.contigs.RAST.CDS.25) | -
GLYCt: Glycerol Transport via Channel | Glycerol [cytosol] <=> Glycerol [extracellular space] | several | - | ERR2221229.contigs.RAST.CDS.1046 or ERR2221229.contigs.RAST.CDS.1782 | -
GLYGLNabc: Glycyl-L-glutamine transport via ABC system | ATP [cytosol] + Glycyl-L-glutamine [extracellular space] + H2O [cytosol] => ADP [cytosol] + Glycyl-L-glutamine [cytosol] + H+ [cytosol] + phosphate [cytosol] | several | - | ERR2221229.contigs.RAST.CDS.1283 or ERR2221229.contigs.RAST.CDS.1285 or ERR2221229.contigs.RAST.CDS.1284 or (ERR2221229.contigs.RAST.CDS.25 or ERR2221229.contigs.RAST.CDS.1287) | -
GLYGLUabc: Glycyl-L-glutamate transport via ABC system | ATP [cytosol] + Glycyl-L-glutamate [extracellular space] + H2O [cytosol] => ADP [cytosol] + Glycyl-L-glutamate [cytosol] + H+ [cytosol] + phosphate [cytosol] | several | - | ERR2221229.contigs.RAST.CDS.1283 or ERR2221229.contigs.RAST.CDS.1285 or ERR2221229.contigs.RAST.CDS.1284 or (ERR2221229.contigs.RAST.CDS.1287 or ERR2221229.contigs.RAST.CDS.25) | -
GLYLEUPEPT1tc: Transport of Glycylleucine by the Apical Pept1 Amino Acid Transporters | Glycylleucine [extracellular space] + H+ [extracellular space] => Glycylleucine [cytosol] + H+ [cytosol] | several | - | ERR2221229.contigs.RAST.CDS.1283 or ERR2221229.contigs.RAST.CDS.1285 or ERR2221229.contigs.RAST.CDS.1284 or (ERR2221229.contigs.RAST.CDS.25 or ERR2221229.contigs.RAST.CDS.1287) | -
GLYMETabc: Glycyl-L-methionine transport via ABC system | ATP [cytosol] + Glycyl-L-methionine [extracellular space] + H2O [cytosol] => ADP [cytosol] + Glycyl-L-methionine [cytosol] + H+ [cytosol] + phosphate [cytosol] | several | - | ERR2221229.contigs.RAST.CDS.1283 or ERR2221229.contigs.RAST.CDS.1285 or ERR2221229.contigs.RAST.CDS.1284 or (ERR2221229.contigs.RAST.CDS.1287 or ERR2221229.contigs.RAST.CDS.25) | -
GLYPHEabc: Glycyl-L-phenylalanine transport via ABC system | ATP [cytosol] + Glycylphenylalanine [extracellular space] + H2O [cytosol] => ADP [cytosol] + Glycylphenylalanine [cytosol] + H+ [cytosol] + phosphate [cytosol] | several | - | ERR2221229.contigs.RAST.CDS.1283 or ERR2221229.contigs.RAST.CDS.1285 or ERR2221229.contigs.RAST.CDS.1284 or (ERR2221229.contigs.RAST.CDS.1287 or ERR2221229.contigs.RAST.CDS.25) | -
GLYPROabc: Glycyl-L-proline transport via ABC system | ATP [cytosol] + Glycylproline [extracellular space] + H2O [cytosol] => ADP [cytosol] + Glycylproline [cytosol] + H+ [cytosol] + phosphate [cytosol] | several | - | ERR2221229.contigs.RAST.CDS.1283 or ERR2221229.contigs.RAST.CDS.1285 or ERR2221229.contigs.RAST.CDS.1284 or (ERR2221229.contigs.RAST.CDS.25 or ERR2221229.contigs.RAST.CDS.1287) | -
GLYTYRabc: Glycyl-L-tyrosine transport via ABC system | ATP [cytosol] + Glycyl-L-tyrosine [extracellular space] + H2O [cytosol] => ADP [cytosol] + Glycyl-L-tyrosine [cytosol] + H+ [cytosol] + phosphate [cytosol] | several | - | ERR2221229.contigs.RAST.CDS.1283 or ERR2221229.contigs.RAST.CDS.1285 or ERR2221229.contigs.RAST.CDS.1284 or (ERR2221229.contigs.RAST.CDS.25 or ERR2221229.contigs.RAST.CDS.1287) | -
H2Ot: H2O Transport via Diffusion | H2O [extracellular space] <=> H2O [cytosol] | several | - | - | -
H2td: hydrogen transport | Hydrogen [cytosol] <=> Hydrogen [extracellular space] | several | - | - | -
HEMEti: Heme transport via ABC system | ATP [cytosol] + H2O [cytosol] + Protoheme [extracellular space] => ADP [cytosol] + H+ [cytosol] + Protoheme [cytosol] + phosphate [cytosol] | several | 3.6.3.41 | - | -
HISt2r: L-histidine reversible transport via proton symport | H+ [extracellular space] + L-histidine [extracellular space] <=> H+ [cytosol] + L-histidine [cytosol] | several | - | - | -
HYXNt: Hypoxanthine Transport | Hypoxanthine [extracellular space] <=> Hypoxanthine [cytosol] | several | - | ERR2221229.contigs.RAST.CDS.2738 or ERR2221229.contigs.RAST.CDS.2915 | -
ILEt2r: L-isoleucine reversible transport via proton symport | H+ [extracellular space] + L-isoleucine [extracellular space] <=> H+ [cytosol] + L-isoleucine [cytosol] | several | - | ERR2221229.contigs.RAST.CDS.1231 or ERR2221229.contigs.RAST.CDS.405 or ERR2221229.contigs.RAST.CDS.946 | -
LEUt2r: L-leucine reversible transport via proton symport | H+ [extracellular space] + L-leucine [extracellular space] <=> H+ [cytosol] + L-leucine [cytosol] | several | - | ERR2221229.contigs.RAST.CDS.1231 or ERR2221229.contigs.RAST.CDS.946 or ERR2221229.contigs.RAST.CDS.405 | -
L_LACt2r: L-Lactate Reversible Transport via Proton Symport | H+ [extracellular space] + L-lactate [extracellular space] <=> H+ [cytosol] + L-lactate [cytosol] | several | - | ERR2221229.contigs.RAST.CDS.846 | -
MALTHXabc: maltohexaose transport via ABC system | ATP [cytosol] + H2O [cytosol] + Maltohexaose [extracellular space] => ADP [cytosol] + H+ [cytosol] + Maltohexaose [cytosol] + phosphate [cytosol] | several | - | ERR2221229.contigs.RAST.CDS.1358 or ERR2221229.contigs.RAST.CDS.1357 or ERR2221229.contigs.RAST.CDS.1359 | -
MALTTRabc: Maltotriose transport via ABC system | ATP [cytosol] + H2O [cytosol] + maltotriose [extracellular space] => ADP [cytosol] + H+ [cytosol] + maltotriose [cytosol] + phosphate [cytosol] | several | 3.6.3 | ERR2221229.contigs.RAST.CDS.1359 and unknown gene and ERR2221229.contigs.RAST.CDS.1358 and ERR2221229.contigs.RAST.CDS.1357 | -
MALTabc: maltose transport via ABC system | ATP [cytosol] + H2O [cytosol] + Maltose [extracellular space] => ADP [cytosol] + H+ [cytosol] + Maltose [cytosol] + phosphate [cytosol] | several | 3.6.3.19 | ((ERR2221229.contigs.RAST.CDS.1690 or ERR2221229.contigs.RAST.CDS.1992 or ERR2221229.contigs.RAST.CDS.1989 or ERR2221229.contigs.RAST.CDS.2178 or ERR2221229.contigs.RAST.CDS.2415 or ERR2221229.contigs.RAST.CDS.1638) and (ERR2221229.contigs.RAST.CDS.1639 or ERR2221229.contigs.RAST.CDS.2411) and ERR2221229.contigs.RAST.CDS.1640) or (ERR2221229.contigs.RAST.CDS.1641 or ERR2221229.contigs.RAST.CDS.1361) or (ERR2221229.contigs.RAST.CDS.1359 and ERR2221229.contigs.RAST.CDS.1357 and ERR2221229.contigs.RAST.CDS.1358) | -
MALTpts: maltose transport via PEP:Pyr PTS | Maltose [extracellular space] + Phosphoenolpyruvate [cytosol] => Maltose 6-phosphate [cytosol] + Pyruvate [cytosol] | several | - | unknown gene and ERR2221229.contigs.RAST.CDS.209 and ERR2221229.contigs.RAST.CDS.1373 and ERR2221229.contigs.RAST.CDS.209 | -
MANpts: D-mannose transport via PEP:Pyr PTS | D-Mannose [extracellular space] + Phosphoenolpyruvate [cytosol] => D-Mannose 6-phosphate [cytosol] + Pyruvate [cytosol] | several | - | (ERR2221229.contigs.RAST.CDS.3029 or ERR2221229.contigs.RAST.CDS.860 or ERR2221229.contigs.RAST.CDS.1548) or (unknown gene and ERR2221229.contigs.RAST.CDS.1549 and ERR2221229.contigs.RAST.CDS.1550 and ERR2221229.contigs.RAST.CDS.1373 and ERR2221229.contigs.RAST.CDS.1550) | -
MELIBt2r: Melibiose transport in via symport, reversible | H+ [extracellular space] + Melibiose [extracellular space] <=> H+ [cytosol] + Melibiose [cytosol] | several | - | ERR2221229.contigs.RAST.CDS.1602 | -
METALAabc: L-methionyl-L-alanine transport via ABC system | ATP [cytosol] + H2O [cytosol] + L-methionyl-L-alanine [extracellular space] => ADP [cytosol] + H+ [cytosol] + L-methionyl-L-alanine [cytosol] + phosphate [cytosol] | several | - | ERR2221229.contigs.RAST.CDS.1283 or ERR2221229.contigs.RAST.CDS.1285 or ERR2221229.contigs.RAST.CDS.1284 or (ERR2221229.contigs.RAST.CDS.25 or ERR2221229.contigs.RAST.CDS.1287) | -
METt2r: L-methionine reversible transport via proton symport | H+ [extracellular space] + L-methionine [extracellular space] <=> H+ [cytosol] + L-methionine [cytosol] | several | - | - | -
MK7te: Menaquinone secretion (menaquinone 7) | Menaquinone 7 [extracellular space] => Menaquinone 7 [cytosol] | several | - | - | -
MNLpts: mannitol transport via PEP:Pyr PTS | D-Mannitol [extracellular space] + Phosphoenolpyruvate [cytosol] => D-Mannitol 1-phosphate [cytosol] + Pyruvate [cytosol] | several | - | unknown genes and ERR2221229.contigs.RAST.CDS.1373 and unknown genes | -
MNt2: manganese transport in via proton symport | H+ [extracellular space] + Mn2+ [extracellular space] => H+ [cytosol] + Mn2+ [cytosol] | several | - | - | -
NH4tb: Transport of Ammonium ion | Ammonium [extracellular space] <=> Ammonium [cytosol] | several | 3.2.1.18 | - | -
NMNP: NMN permease | NMN [extracellular space] => NMN [cytosol] | several | - | ERR2221229.contigs.RAST.CDS.941 | -
NO2t2r: nitrite transport in via proton symport, reversible | H+ [extracellular space] + Nitrite [extracellular space] <=> H+ [cytosol] + Nitrite [cytosol] | several | - | ERR2221229.contigs.RAST.CDS.672 or ERR2221229.contigs.RAST.CDS.1288 | -
NO3t2: nitrate transport in via proton symport | H+ [extracellular space] + Nitrate [extracellular space] => H+ [cytosol] + Nitrate [cytosol] | several | - | ERR2221229.contigs.RAST.CDS.1288 | -
O2t5i: O2 transport in via diffusion | O2 [extracellular space] => O2 [cytosol] | several | - | - | -
OCDCAt2: Octadecanoate transport via proton symport | H+ [extracellular space] + octadecanoate (n-C18:0) [extracellular space] => H+ [cytosol] + octadecanoate (n-C18:0) [cytosol] | several | - | - | -
PHEt2r: L-phenylalanine reversible transport via proton symport | H+ [extracellular space] + L-phenylalanine [extracellular space] <=> H+ [cytosol] + L-phenylalanine [cytosol] | several | - | - | -
PIabc: phosphate transport via ABC system | ATP [cytosol] + H2O [cytosol] + phosphate [extracellular space] => ADP [cytosol] + H+ [cytosol] + 2 phosphate [cytosol] | several | 3.6.3.27 | ERR2221229.contigs.RAST.CDS.1224 and (ERR2221229.contigs.RAST.CDS.1227 or ERR2221229.contigs.RAST.CDS.1226) and ERR2221229.contigs.RAST.CDS.1223 and ERR2221229.contigs.RAST.CDS.1225 | -
PIt6bi: PIt6b irreversible | H+ [extracellular space] + phosphate [extracellular space] => H+ [cytosol] + phosphate [cytosol] | several | - | ERR2221229.contigs.RAST.CDS.793 | -
PIt7ir | 3 Sodium [extracellular space] + phosphate [extracellular space] => 3 Sodium [cytosol] + phosphate [cytosol] | several | - | ERR2221229.contigs.RAST.CDS.1383 | -
PNTOabc: Pantothenate transport via ECF transporter | ATP [cytosol] + H2O [cytosol] + (R)-Pantothenate [extracellular space] => ADP [cytosol] + H+ [cytosol] + phosphate [cytosol] + (R)-Pantothenate [cytosol] | several | - | - | -
PPIt2e: Diphosphate export via proton symport | H+ [cytosol] + Diphosphate [cytosol] => H+ [extracellular space] + Diphosphate [extracellular space] | several | - | ERR2221229.contigs.RAST.CDS.793 | -
PROabc: L-proline transport via ABC system | ATP [cytosol] + H2O [cytosol] + L-proline [extracellular space] => ADP [cytosol] + H+ [cytosol] + phosphate [cytosol] + L-proline [cytosol] | several | - | ERR2221229.contigs.RAST.CDS.767 | -
PTRCabc: Putrescine-ABC transport | ATP [cytosol] + H2O [cytosol] + Putrescine [extracellular space] => ADP [cytosol] + H+ [cytosol] + phosphate [cytosol] + Putrescine [cytosol] | several | 3.6.3.31 | (ERR2221229.contigs.RAST.CDS.2209 or ERR2221229.contigs.RAST.CDS.2525) and unknown genes and (ERR2221229.contigs.RAST.CDS.2524 or ERR2221229.contigs.RAST.CDS.2208) and ERR2221229.contigs.RAST.CDS.2526 and (ERR2221229.contigs.RAST.CDS.2206 or ERR2221229.contigs.RAST.CDS.2523) | -
RIBFLVt2r: riboflavin transport in via proton symport reversible | H+ [extracellular space] + Riboflavin [extracellular space] <=> H+ [cytosol] + Riboflavin [cytosol] | several | - | ERR2221229.contigs.RAST.CDS.2327 | -
SALCpts: salicin transport via PEP:Pyr PTS | Phosphoenolpyruvate [cytosol] + Salicin [extracellular space] => Pyruvate [cytosol] + Salicin 6-phosphate [cytosol] | several | - | unknown genes and ERR2221229.contigs.RAST.CDS.1373 | -
SBTpts: D sorbitol transport via PEPPyr PTS | Phosphoenolpyruvate [cytosol] + D-glucitol [extracellular space] => Pyruvate [cytosol] + D-Sorbitol 6-phosphate [cytosol] | several | - | unknown genes and ERR2221229.contigs.RAST.CDS.1373 and unknown gene | -
SERt2r: L-serine reversible transport via proton symport | H+ [extracellular space] + L-serine [extracellular space] <=> H+ [cytosol] + L-serine [cytosol] | several | - | - | -
SHEMEabc: Siroheme transport via ABC system | ATP [cytosol] + H2O [cytosol] + Siroheme [extracellular space] => ADP [cytosol] + H+ [cytosol] + phosphate [cytosol] + Siroheme [cytosol] | several | - | - | -
SO4t2: sulfate transport in via proton symport | H+ [extracellular space] + sulfate [extracellular space] <=> H+ [cytosol] + sulfate [cytosol] | several | - | ERR2221229.contigs.RAST.CDS.3012 | -
SPMDabc: spermidine transport via ABC system | ATP [cytosol] + H2O [cytosol] + Spermidine [extracellular space] => ADP [cytosol] + H+ [cytosol] + phosphate [cytosol] + Spermidine [cytosol] | several | 3.6.3.31 | unknown gene and (ERR2221229.contigs.RAST.CDS.2525 or ERR2221229.contigs.RAST.CDS.2209) and (ERR2221229.contigs.RAST.CDS.2208 or ERR2221229.contigs.RAST.CDS.2524) and unknown genes and (ERR2221229.contigs.RAST.CDS.2523 or ERR2221229.contigs.RAST.CDS.2206) and ERR2221229.contigs.RAST.CDS.2526 | -
SUCCt: Succinate transport via diffusion | Succinate [cytosol] <=> Succinate [extracellular space] | several | - | - | -
SUCpts: sucrose transport via PEP:Pyr PTS | Phosphoenolpyruvate [cytosol] + Sucrose [extracellular space] => Pyruvate [cytosol] + Sucrose 6-phosphate [cytosol] | several | 2.7.1.69 | ERR2221229.contigs.RAST.CDS.1373 and ERR2221229.contigs.RAST.CDS.2958 and ERR2221229.contigs.RAST.CDS.2958 and unknown gene | -
THMDt2r: Thymidine Transport in via Proton Symport Reversible | H+ [extracellular space] + Thymidine [extracellular space] <=> H+ [cytosol] + Thymidine [cytosol] | several | - | - | -
THMt3: Thiamine Transport in via Proton Antiport | H+ [cytosol] + Thiamin [extracellular space] <=> H+ [extracellular space] + Thiamin [cytosol] | several | - | - | -
THRt2r: L-threonine reversible transport via proton symport | H+ [extracellular space] + L-threonine [extracellular space] <=> H+ [cytosol] + L-threonine [cytosol] | several | - | - | -
TREpts: trehalose transport via PEP:Pyr PTS | Phosphoenolpyruvate [cytosol] + Trehalose [extracellular space] => Pyruvate [cytosol] + alpha,alpha-Trehalose 6-phosphate [cytosol] | several | 2.7.1.69 | unknown gene and ERR2221229.contigs.RAST.CDS.770 and ERR2221229.contigs.RAST.CDS.1373 and ERR2221229.contigs.RAST.CDS.770 | -
TRPt2r: L-tryptophan reversible transport via proton symport | H+ [extracellular space] + L-tryptophan [extracellular space] <=> H+ [cytosol] + L-tryptophan [cytosol] | several | - | ERR2221229.contigs.RAST.CDS.2235 | -
TYRt2r: L-tyrosine reversible transport via proton symport | H+ [extracellular space] + L-tyrosine [extracellular space] <=> H+ [cytosol] + L-tyrosine [cytosol] | several | - | - | -
URAt2r: uracil transport in via proton symport reversible | H+ [extracellular space] + uracil [extracellular space] <=> H+ [cytosol] + uracil [cytosol] | several | - | ERR2221229.contigs.RAST.CDS.2134 or ERR2221229.contigs.RAST.CDS.2987 | -
VALt2r: L-valine reversible transport via proton symport | H+ [extracellular space] + L-valine [extracellular space] <=> H+ [cytosol] + L-valine [cytosol] | several | - | ERR2221229.contigs.RAST.CDS.1231 or ERR2221229.contigs.RAST.CDS.946 or ERR2221229.contigs.RAST.CDS.405 | -
ZNabc: zinc transport via ABC system | ATP [cytosol] + H2O [cytosol] + Zinc [extracellular space] => ADP [cytosol] + H+ [cytosol] + phosphate [cytosol] + Zinc [cytosol] | several | 3.6.3.5 | ERR2221229.contigs.RAST.CDS.3033 and ERR2221229.contigs.RAST.CDS.3034 and unknown gene | -
r2137: Major Facilitator(MFS) TCDB:2.A.1.14.6 | Chloride [extracellular space] <=> Chloride [cytosol] | several | - | - | -
Cuabc: Copper transport via ABC system | ATP [cytosol] + Cu2+ [extracellular space] + H2O [cytosol] => ADP [cytosol] + Cu2+ [cytosol] + H+ [cytosol] + phosphate [cytosol] | several | 3.6.3.4 | ERR2221229.contigs.RAST.CDS.763 | -
Cut1: Copper export via ATPase | ATP [cytosol] + Cu2+ [cytosol] + H2O [cytosol] => ADP [cytosol] + Cu2+ [extracellular space] + H+ [cytosol] + phosphate [cytosol] | several | 3.6.3, 3.6.3.4 | ERR2221229.contigs.RAST.CDS.763 | -
Kt1r: potassium transport via uniport reversible (facilitated diffusion) | potassium [extracellular space] <=> potassium [cytosol] | several | - | - | -
Kt3: potassium proton antiporter irreversible | H+ [extracellular space] + potassium [cytosol] => H+ [cytosol] + potassium [extracellular space] | several | - | ERR2221229.contigs.RAST.CDS.2602 or ERR2221229.contigs.RAST.CDS.2603 | -
MG2abc: magnesium transport via ABC system | ATP [cytosol] + H2O [cytosol] + magnesium [extracellular space] => ADP [cytosol] + H+ [cytosol] + magnesium [cytosol] + phosphate [cytosol] | several | 3.6.3.2 | - | -
MGt5: magnesium transport in/out via permease (no H+) | magnesium [cytosol] <=> magnesium [extracellular space] | several | - | ERR2221229.contigs.RAST.CDS.127 or ERR2221229.contigs.RAST.CDS.1918 | -
RIBABCte: D-ribose transport out via ABC system | ATP [cytosol] + H2O [cytosol] + D-ribose [cytosol] => ADP [cytosol] + H+ [cytosol] + phosphate [cytosol] + D-ribose [extracellular space] | several | - | ERR2221229.contigs.RAST.CDS.2859 and ERR2221229.contigs.RAST.CDS.2861 and ERR2221229.contigs.RAST.CDS.2860 and ERR2221229.contigs.RAST.CDS.2862 | -
RIBabc: D-ribose transport via ABC system | ATP [cytosol] + H2O [cytosol] + D-ribose [extracellular space] => ADP [cytosol] + H+ [cytosol] + phosphate [cytosol] + D-ribose [cytosol] | several | 3.6.3.17 | ERR2221229.contigs.RAST.CDS.2862 and ERR2221229.contigs.RAST.CDS.2861 and ERR2221229.contigs.RAST.CDS.2860 and ERR2221229.contigs.RAST.CDS.2859 | -

Genes: ERR2221229.contigs.RAST.CDS.1683, ERR2221229.contigs.RAST.CDS.3, ERR2221229.contigs.RAST.CDS.1373, ERR2221229.contigs.RAST.CDS.2139, ERR2221229.contigs.RAST.CDS.2004, ERR2221229.contigs.RAST.CDS.1576, ERR2221229.contigs.RAST.CDS.2137, ERR2221229.contigs.RAST.CDS.2006, ERR2221229.contigs.RAST.CDS.2005, ERR2221229.contigs.RAST.CDS.2138, ERR2221229.contigs.RAST.CDS.1283, ERR2221229.contigs.RAST.CDS.1285, ERR2221229.contigs.RAST.CDS.1284, ERR2221229.contigs.RAST.CDS.25, ERR2221229.contigs.RAST.CDS.1287, ERR2221229.contigs.RAST.CDS.2530, ERR2221229.contigs.RAST.CDS.1640, ERR2221229.contigs.RAST.CDS.2411, ERR2221229.contigs.RAST.CDS.1639, ERR2221229.contigs.RAST.CDS.2415, ERR2221229.contigs.RAST.CDS.1638, ERR2221229.contigs.RAST.CDS.1690, ERR2221229.contigs.RAST.CDS.1992, ERR2221229.contigs.RAST.CDS.2178, ERR2221229.contigs.RAST.CDS.1989, ERR2221229.contigs.RAST.CDS.1361, ERR2221229.contigs.RAST.CDS.1641, ERR2221229.contigs.RAST.CDS.1098, ERR2221229.contigs.RAST.CDS.1599, ERR2221229.contigs.RAST.CDS.2946, ERR2221229.contigs.RAST.CDS.52, ERR2221229.contigs.RAST.CDS.2925, ERR2221229.contigs.RAST.CDS.236, ERR2221229.contigs.RAST.CDS.1071, ERR2221229.contigs.RAST.CDS.2265, ERR2221229.contigs.RAST.CDS.766, ERR2221229.contigs.RAST.CDS.127, ERR2221229.contigs.RAST.CDS.1918, ERR2221229.contigs.RAST.CDS.763, ERR2221229.contigs.RAST.CDS.2862, ERR2221229.contigs.RAST.CDS.2860, ERR2221229.contigs.RAST.CDS.2861, ERR2221229.contigs.RAST.CDS.2859, ERR2221229.contigs.RAST.CDS.1467, ERR2221229.contigs.RAST.CDS.1737, ERR2221229.contigs.RAST.CDS.1608, ERR2221229.contigs.RAST.CDS.2830, ERR2221229.contigs.RAST.CDS.1559, ERR2221229.contigs.RAST.CDS.1578, ERR2221229.contigs.RAST.CDS.1577, ERR2221229.contigs.RAST.CDS.672, ERR2221229.contigs.RAST.CDS.794, ERR2221229.contigs.RAST.CDS.266, ERR2221229.contigs.RAST.CDS.265, ERR2221229.contigs.RAST.CDS.267, ERR2221229.contigs.RAST.CDS.2337, ERR2221229.contigs.RAST.CDS.4, ERR2221229.contigs.RAST.CDS.209, ERR2221229.contigs.RAST.CDS.2433, ERR2221229.contigs.RAST.CDS.2238, ERR2221229.contigs.RAST.CDS.767, ERR2221229.contigs.RAST.CDS.1046, ERR2221229.contigs.RAST.CDS.1782, ERR2221229.contigs.RAST.CDS.2738, ERR2221229.contigs.RAST.CDS.2915, ERR2221229.contigs.RAST.CDS.1231, ERR2221229.contigs.RAST.CDS.405, ERR2221229.contigs.RAST.CDS.946, ERR2221229.contigs.RAST.CDS.2602, ERR2221229.contigs.RAST.CDS.2603, ERR2221229.contigs.RAST.CDS.2083, ERR2221229.contigs.RAST.CDS.846, ERR2221229.contigs.RAST.CDS.1358, ERR2221229.contigs.RAST.CDS.1357, ERR2221229.contigs.RAST.CDS.1359, ERR2221229.contigs.RAST.CDS.3029, ERR2221229.contigs.RAST.CDS.860, ERR2221229.contigs.RAST.CDS.1548, ERR2221229.contigs.RAST.CDS.1549, ERR2221229.contigs.RAST.CDS.1550, ERR2221229.contigs.RAST.CDS.1602, ERR2221229.contigs.RAST.CDS.941, ERR2221229.contigs.RAST.CDS.1288, ERR2221229.contigs.RAST.CDS.1224, ERR2221229.contigs.RAST.CDS.1227, ERR2221229.contigs.RAST.CDS.1226, ERR2221229.contigs.RAST.CDS.1223, ERR2221229.contigs.RAST.CDS.1225, ERR2221229.contigs.RAST.CDS.793, ERR2221229.contigs.RAST.CDS.1383, ERR2221229.contigs.RAST.CDS.2209, ERR2221229.contigs.RAST.CDS.2525, ERR2221229.contigs.RAST.CDS.2524, ERR2221229.contigs.RAST.CDS.2208, ERR2221229.contigs.RAST.CDS.2526, ERR2221229.contigs.RAST.CDS.2206, ERR2221229.contigs.RAST.CDS.2523, ERR2221229.contigs.RAST.CDS.2327, ERR2221229.contigs.RAST.CDS.3012, ERR2221229.contigs.RAST.CDS.2958, ERR2221229.contigs.RAST.CDS.770, ERR2221229.contigs.RAST.CDS.2235, ERR2221229.contigs.RAST.CDS.2134, ERR2221229.contigs.RAST.CDS.2987, ERR2221229.contigs.RAST.CDS.3033, ERR2221229.contigs.RAST.CDS.3034, ERR2221229.contigs.RAST.CDS.1898, ERR2221229.contigs.RAST.CDS.605, ERR2221229.contigs.RAST.CDS.931